MetaCyc:Calvin-Benson-Bassham cycle in an organism or community that the file does not name
Subsystem of Model Exported from COBRA Toolbox (emilpaulitz/PCM), a genome-scale metabolic model of an organism or community that the file does not name. It holds 34 reactions and 19 genes.

1. D-Fructose-1,6-bisphosphate 1-phosphohydrolase, EC 3.1.3.11
   H2O, water + Fructose 1,6-bisphosphate + 4.18033 prot_G00923 → Orthophosphate + 2 H+, proton + D-Fructose 6-phosphate  (chloroplast)
   Genes: ATBay_0_3G49910

2. D-glyceraldehyde-3-phosphate:NADP+ oxidoreductase (phosphorylating), EC 1.2.1.13, 1.2.1.59
   NADPH + H+, proton + 3-Phospho-D-glyceroyl phosphate + 0.0234215 prot_G00732 → NADP+ + Orthophosphate + Glyceraldehyde 3-phosphate  (chloroplast)
   Genes: ATBay_0_3G35730

3. D-glyceraldehyde-3-phosphate aldose-ketose-isomerase, EC 5.3.1.1
   Glyceraldehyde 3-phosphate + 0.00227774 prot_G00464 → glycerone phosphate  (chloroplast)
   Genes: ATBay_0_2G21140

4. D-glyceraldehyde-3-phosphate aldose-ketose-isomerase (reversible), EC 5.3.1.1
   glycerone phosphate + 0.00711163 prot_G00464 → Glyceraldehyde 3-phosphate  (chloroplast)
   Genes: ATBay_0_2G21140

5. D-Fructose 6-phosphate:D-glyceraldehyde-3-phosphate glycolaldehyde transferase, EC 2.2.1.1
   D-Fructose 6-phosphate + Glyceraldehyde 3-phosphate + 0.173234 prot_G00556 → 2 H+, proton + Xylulose 5-phosphate + Erythrose 4-phosphate  (chloroplast)
   Genes: ATBay_0_2G44610

6. D-glyceraldehyde-3-phosphate:NADP+ oxidoreductase (phosphorylating), EC 1.2.1.13, 1.2.1.59
   NADPH + H+, proton + 3-Phospho-D-glyceroyl phosphate + 0.0236224 prot_G00049 + 0.0262377 prot_G00194 → NADP+ + Orthophosphate + Glyceraldehyde 3-phosphate  (chloroplast)
   Genes: ATBay_0_1G21920 and ATBay_0_1G42230

7. D-Fructose 6-phosphate:D-glyceraldehyde-3-phosphate glycolaldehyde transferase, EC 2.2.1.1
   D-Fructose 6-phosphate + Glyceraldehyde 3-phosphate + 0.173354 prot_G00948 → 2 H+, proton + Xylulose 5-phosphate + Erythrose 4-phosphate  (chloroplast)
   Genes: ATBay_0_3G56200

8. D-glyceraldehyde-3-phosphate:NADP+ oxidoreductase (phosphorylating), EC 1.2.1.13, 1.2.1.59
   NADPH + H+, proton + 3-Phospho-D-glyceroyl phosphate + 0.0236224 prot_G00049 + 0.0234215 prot_G00732 → NADP+ + Orthophosphate + Glyceraldehyde 3-phosphate  (chloroplast)
   Genes: ATBay_0_1G21920 and ATBay_0_3G35730

9. D-fructose-1,6-bisphosphate D-glyceraldehyde-3-phosphate-lyase (glycerone-phosphate-forming) (reversible), EC 4.1.2.13
   4 H+, proton + glycerone phosphate + Glyceraldehyde 3-phosphate + 1.22417 prot_G00492 → Fructose 1,6-bisphosphate  (chloroplast)
   Genes: ATBay_0_2G10100

10. D-fructose-1,6-bisphosphate D-glyceraldehyde-3-phosphate-lyase (glycerone-phosphate-forming), EC 4.1.2.13
   Fructose 1,6-bisphosphate + 0.151835 prot_G00492 → 4 H+, proton + glycerone phosphate + Glyceraldehyde 3-phosphate  (chloroplast)
   Genes: ATBay_0_2G10100

11. D-glyceraldehyde-3-phosphate:NADP+ oxidoreductase (phosphorylating), EC 1.2.1.13, 1.2.1.59
   NADPH + H+, proton + 3-Phospho-D-glyceroyl phosphate + 0.0262377 prot_G00194 + 0.0234215 prot_G00732 → NADP+ + Orthophosphate + Glyceraldehyde 3-phosphate  (chloroplast)
   Genes: ATBay_0_1G42230 and ATBay_0_3G35730

12. D-fructose-1,6-bisphosphate D-glyceraldehyde-3-phosphate-lyase (glycerone-phosphate-forming) (reversible), EC 4.1.2.13
   4 H+, proton + glycerone phosphate + Glyceraldehyde 3-phosphate + 1.24014 prot_G00637 → Fructose 1,6-bisphosphate  (chloroplast)
   Genes: ATBay_0_2G21300

13. D-fructose-1,6-bisphosphate D-glyceraldehyde-3-phosphate-lyase (glycerone-phosphate-forming), EC 4.1.2.13
   Fructose 1,6-bisphosphate + 0.153816 prot_G00637 → 4 H+, proton + glycerone phosphate + Glyceraldehyde 3-phosphate  (chloroplast)
   Genes: ATBay_0_2G21300

14. D-Fructose 6-phosphate:D-glyceraldehyde-3-phosphate glycolaldehyde transferase (reversible), EC 2.2.1.1
   2 H+, proton + Xylulose 5-phosphate + Erythrose 4-phosphate + 0.173234 prot_G00556 → D-Fructose 6-phosphate + Glyceraldehyde 3-phosphate  (chloroplast)
   Genes: ATBay_0_2G44610

15. D-fructose-1,6-bisphosphate D-glyceraldehyde-3-phosphate-lyase (glycerone-phosphate-forming) (reversible), EC 4.1.2.13
   4 H+, proton + glycerone phosphate + Glyceraldehyde 3-phosphate + 1.24274 prot_G00961 → Fructose 1,6-bisphosphate  (chloroplast)
   Genes: ATBay_0_4G45940

16. D-fructose-1,6-bisphosphate D-glyceraldehyde-3-phosphate-lyase (glycerone-phosphate-forming), EC 4.1.2.13
   Fructose 1,6-bisphosphate + 0.154139 prot_G00961 → 4 H+, proton + glycerone phosphate + Glyceraldehyde 3-phosphate  (chloroplast)
   Genes: ATBay_0_4G45940

17. D-Fructose 6-phosphate:D-glyceraldehyde-3-phosphate glycolaldehyde transferase (reversible), EC 2.2.1.1
   2 H+, proton + Xylulose 5-phosphate + Erythrose 4-phosphate + 0.173354 prot_G00948 → D-Fructose 6-phosphate + Glyceraldehyde 3-phosphate  (chloroplast)
   Genes: ATBay_0_3G56200

18. sedoheptulose 1,7-bisphosphate D-glyceraldehyde-3-phosphate-lyase (reversible), EC 4.1.2.13
   glycerone phosphate + Erythrose 4-phosphate + 1.22417 prot_G00492 → Sedoheptulose 1,7-bisphosphate  (chloroplast)
   Genes: ATBay_0_2G10100

19. sedoheptulose 1,7-bisphosphate D-glyceraldehyde-3-phosphate-lyase, EC 4.1.2.13
   Sedoheptulose 1,7-bisphosphate + 3264.44 prot_G00492 → glycerone phosphate + Erythrose 4-phosphate  (chloroplast)
   Genes: ATBay_0_2G10100

20. sedoheptulose 1,7-bisphosphate D-glyceraldehyde-3-phosphate-lyase (reversible), EC 4.1.2.13
   glycerone phosphate + Erythrose 4-phosphate + 1.24014 prot_G00637 → Sedoheptulose 1,7-bisphosphate  (chloroplast)
   Genes: ATBay_0_2G21300

21. sedoheptulose 1,7-bisphosphate D-glyceraldehyde-3-phosphate-lyase, EC 4.1.2.13
   Sedoheptulose 1,7-bisphosphate + 3307.04 prot_G00637 → glycerone phosphate + Erythrose 4-phosphate  (chloroplast)
   Genes: ATBay_0_2G21300

22. sedoheptulose 1,7-bisphosphate D-glyceraldehyde-3-phosphate-lyase (reversible), EC 4.1.2.13
   glycerone phosphate + Erythrose 4-phosphate + 1.24274 prot_G00961 → Sedoheptulose 1,7-bisphosphate  (chloroplast)
   Genes: ATBay_0_4G45940

23. sedoheptulose 1,7-bisphosphate D-glyceraldehyde-3-phosphate-lyase, EC 4.1.2.13
   Sedoheptulose 1,7-bisphosphate + 3313.98 prot_G00961 → glycerone phosphate + Erythrose 4-phosphate  (chloroplast)
   Genes: ATBay_0_4G45940

24. Sedoheptulose 1,7-bisphosphate 1-phosphohydrolase, EC 3.1.3.11, 3.1.3.37
   H2O, water + Sedoheptulose 1,7-bisphosphate + 2.33294 prot_G00956 → Orthophosphate + Sedoheptulose 7-phosphate  (chloroplast)
   Genes: ATBay_0_3G51600

25. D-Ribulose-5-phosphate 3-epimerase (reversible), EC 5.1.3.1
   Xylulose 5-phosphate + 0.000975235 prot_G01493 → Ribulose 5-phosphate  (chloroplast)
   Genes: ATBay_0_5G60030

26. D-Ribulose-5-phosphate 3-epimerase, EC 5.1.3.1
   Ribulose 5-phosphate + 0.000975235 prot_G01493 → Xylulose 5-phosphate  (chloroplast)
   Genes: ATBay_0_5G60030

27. Ru5P kinase, EC 2.7.1.19
   Adenosine 5-triphosphate + Ribulose 5-phosphate + 0.0168559 prot_G00083 → Adenosine 5-diphosphate + H+, proton + Ribulose 1,5-bisphosphate  (chloroplast)
   Genes: ATBay_0_1G38790

28. ATP:3-phospho-D-glycerate 1-phosphotransferase (reversible), EC 2.7.2.3
   Adenosine 5-diphosphate + 3-Phospho-D-glyceroyl phosphate + 0.00435667 prot_G00105 → Adenosine 5-triphosphate + 3-Phosphoglycerate  (chloroplast)
   Genes: ATBay_0_1G51670

29. ATP:3-phospho-D-glycerate 1-phosphotransferase, EC 2.7.2.3
   Adenosine 5-triphosphate + 3-Phosphoglycerate + 0.135432 prot_G00105 → Adenosine 5-diphosphate + 3-Phospho-D-glyceroyl phosphate  (chloroplast)
   Genes: ATBay_0_1G51670

30. ATP:3-phospho-D-glycerate 1-phosphotransferase (reversible), EC 2.7.2.3
   Adenosine 5-diphosphate + 3-Phospho-D-glyceroyl phosphate + 0.00436922 prot_G00872 → Adenosine 5-triphosphate + 3-Phosphoglycerate  (chloroplast)
   Genes: ATBay_0_3G21650

31. ATP:3-phospho-D-glycerate 1-phosphotransferase, EC 2.7.2.3
   Adenosine 5-triphosphate + 3-Phosphoglycerate + 0.135823 prot_G00872 → Adenosine 5-diphosphate + 3-Phospho-D-glyceroyl phosphate  (chloroplast)
   Genes: ATBay_0_3G21650

32. RuBisCO, EC 4.1.1.39
   H2O, water + Ribulose 1,5-bisphosphate + CO2, carbon dioxide + 1.14905 prot_G00126 + 3.58774 prot_O03042 → 2 H+, proton + 2 3-Phosphoglycerate + rubisco carboxylation/oxygenation constraint  (chloroplast)
   Genes: ATBay_0_1G60090 and AtCg00490

33. RuBisCO, EC 4.1.1.39
   H2O, water + Ribulose 1,5-bisphosphate + CO2, carbon dioxide + 1.15244 prot_G01535 + 3.58774 prot_O03042 → 2 H+, proton + 2 3-Phosphoglycerate + rubisco carboxylation/oxygenation constraint  (chloroplast)
   Genes: ATBay_0_5G37960 and AtCg00490

34. RuBisCO, EC 4.1.1.39
   H2O, water + Ribulose 1,5-bisphosphate + CO2, carbon dioxide + 1.15257 prot_G01389 + 3.58774 prot_O03042 → 2 H+, proton + 2 3-Phosphoglycerate + rubisco carboxylation/oxygenation constraint  (chloroplast)
   Genes: ATBay_0_5G37970 and AtCg00490

Genes: ATBay_0_3G49910, ATBay_0_2G21140, ATBay_0_3G35730, ATBay_0_1G21920, ATBay_0_1G42230, ATBay_0_2G44610, ATBay_0_3G56200, ATBay_0_2G10100, ATBay_0_2G21300, ATBay_0_4G45940, ATBay_0_1G51670, ATBay_0_3G21650, ATBay_0_5G60030, ATBay_0_3G51600, ATBay_0_1G60090, AtCg00490, ATBay_0_5G37960, ATBay_0_5G37970, ATBay_0_1G38790